Exchange and demand reactions in Lactiplantibacillus plantarum
Subsystem of Lactobacillus plantarum strain D13 (Tjmoutinho/Lactobacillus), a genome-scale metabolic model of Lactiplantibacillus plantarum. It holds 102 reactions.

Boundary reactions, extracellular, both ways: H+; L-methionine R-oxide; Pb; Glycine; L-alanylglycine; ala-L-Thr-L; ala-L-glu-L; Salicin; Cd2+; GLUM; D-Fructose; Glycerol-3-phosphate; H2O; L-Glutamate; Na+; Cu2+; L-Arabinose; D-Mannitol; Cys-Gly; GLCN; NH3; Fe2+; Maltose; Glycerol; Gly-Met; Phosphate; L-Methionine; Choline sulfate; Zn2+; Choline; ala-L-asp-L; Sucrose; Dulcose; Gly-Phe; D-Serine; L-Serine; Xylose; Ferrichrome; D-Methionine; N-Acetyl-D-glucosamine; Butyro-betaine; Gly-Cys; Ursin; XAN; Gly-Gln; Allantoin; Riboflavin; Sorbitol; D-Alanine; Galactose; L-Malate; 2-Oxoglutarate; Cytosine; Mg; D-Mannose; Thiamin; L-Lactate; L-Lysine; BET; Gly-Tyr; fe3; Mn2+; Co2+; ARSENOBETAINE; L-Methionine S-oxide; Hg2+; Ala-Leu; gly-asp-L; D-Glucose; TRHL; D-Ribose; HYXN; crotonobetaine; gly-pro-L; Gly-Leu; BIOT; O2; gly-glu-L; Ala-Gln; Uracil; L-Glutamine; met-L-ala-L; gly-asn-L; K+; Ala-His; CELB; L-Inositol; CO2; L-Valine; Heme; ocdca; Spermidine; Lanosterol; Ca2+; PAN; Nicotinamide ribonucleotide; Sulfate; Menaquinone 7; Folate; Cl-; L-Isoleucine.

Boundary reactions, cytosol, both ways: Biomass.